iML1515_NMN_calvin_anaerobic (SystemsBioinformatics/CatProductsAnalysis): Glycolysis / Gluconeogenesis
Organism: Escherichia coli str. K-12 substr. MG1655
23 reactions and 36 genes.
The model file names no subsystems; reactions are grouped by the subsystem or pathway that their identifiers have in BiGG, VMH, KEGG or MetaCyc, so a group may be only a fragment of its pathway.

- D-Glycerate 2-phosphate <=> H2O + Phosphoenolpyruvate in the cytosol. Enolase (EC 4.2.1.11), encoded by eno. Rhea 10166, 10165; KEGG R00658; MetaNetX MNXR97932.
- ADP + H+ + Phosphoenolpyruvate => ATP + Pyruvate in the cytosol. Pyruvate kinase (EC 2.7.1.40), encoded by pykA or pykF. Rhea 18160, 18159; KEGG R00200; MetaNetX MNXR103371.
- ATP + H2O + Pyruvate => AMP + 2 H+ + Phosphoenolpyruvate + Phosphate in the cytosol. Phosphoenolpyruvate synthase (EC 2.7.9.2), encoded by ppsA. Rhea 11364, 11367; KEGG R00199; MetaNetX MNXR103140.
- CoA + NAD+ + Pyruvate => Acetyl-CoA + CO2 + NADH in the cytosol. Pyruvate dehydrogenase (EC 1.8.1.4, 1.2.1.51, 1.2.4.1, 2.3.1.12), encoded by aceF and lpd and aceE. Rhea 28043, 28045; KEGG R00209; MetaNetX MNXR102425.
- D-Glucose 1-phosphate + H2O => D-Glucose + Phosphate in the periplasm. Glucose-1-phosphatase (EC 3.1.3.10), encoded by agp or phoA. Rhea 19933, 19936; KEGG R00304; MetaNetX MNXR99844.
- D-Glycerate 2-phosphate <=> 3-Phospho-D-glycerate in the cytosol. Phosphoglycerate mutase (EC 5.4.2.1, 5.4.2.11, 5.4.2.12), encoded by gpmA or gpmM. Rhea 15902, 15903; KEGG R01518; MetaNetX MNXR102547.
- 3-Phospho-D-glycerate + ATP <=> 3-Phospho-D-glyceroyl phosphate + ADP in the cytosol. Phosphoglycerate kinase (EC 2.7.2.3), encoded by pgk. Rhea 14801, 14804; KEGG R01512; MetaNetX MNXR102538.
- Glyceraldehyde 3-phosphate + NAD+ + Phosphate <=> 3-Phospho-D-glyceroyl phosphate + H+ + NADH in the cytosol. Glyceraldehyde-3-phosphate dehydrogenase (EC 1.2.1.12, 1.2.1.59), encoded by gapA. Rhea 10303, 10300; KEGG R01061; MetaNetX MNXR100040. Closed in the default model.
- D-Fructose 1,6-bisphosphate + H2O => D-Fructose 6-phosphate + Phosphate in the cytosol. Fructose-bisphosphatase (EC 3.1.3.11), encoded by fbp or glpX or yggF or yidA. Rhea 11067, 11065; MetaNetX MNXR99465.
- D-Glucose 6-phosphate <=> D-Fructose 6-phosphate in the cytosol. Glucose-6-phosphate isomerase (EC 5.3.1.9), encoded by pgi. MetaNetX MNXR102535.
- D-Fructose 6-phosphate <=> Dihydroxyacetone + Glyceraldehyde 3-phosphate in the cytosol. Fructose 6-phosphate aldolase (EC 4.1.2), encoded by fsaA or fsaB. Rhea 28002, 28003; MetaNetX MNXR99075.
- D-Fructose 1,6-bisphosphate <=> Dihydroxyacetone phosphate + Glyceraldehyde 3-phosphate in the cytosol. Fructose-bisphosphate aldolase (EC 4.1.2.13), encoded by fbaA or fbaB. Rhea 14729, 14732; KEGG R01068; MetaNetX MNXR99459.
- Dihydroxyacetone phosphate <=> Glyceraldehyde 3-phosphate in the cytosol. Triose-phosphate isomerase (EC 5.3.1.1), encoded by tpiA. Rhea 18587, 18588; KEGG R01015; MetaNetX MNXR104918.
- ATP + D-Fructose 6-phosphate => ADP + D-Fructose 1,6-bisphosphate + H+ in the cytosol. Phosphofructokinase (EC 2.7.1.11), encoded by pfkA or pfkB. Rhea 16111, 16109; MetaNetX MNXR102507.
- ATP + D-Glucose 1-phosphate + H+ => ADPglucose + Diphosphate in the cytosol. Glucose-1-phosphate adenylyltransferase (EC 2.7.7.27), encoded by glgC. Rhea 12122, 12121; KEGG R00948; MetaNetX MNXR100243.
- ADPglucose => ADP + Glycogen + H+ in the cytosol. Glycogen synthase (ADPGlc) (EC 2.4.1.21), encoded by glgA. MetaNetX MNXR100223.
- Glycogen + Phosphate => D-Glucose 1-phosphate in the cytosol. Glycogen phosphorylase, encoded by glgP or malP. MetaNetX MNXR100214.
- D-Glucose 1-phosphate + H2O => D-Glucose + Phosphate in the cytosol. Glucose-1-phosphatase (EC 3.1.3.10), encoded by hxpA or yihX or yidA. Rhea 19933, 19936; KEGG R00304; MetaNetX MNXR99844.
- ATP + D-Glucose => ADP + D-Glucose 6-phosphate + H+ in the cytosol. Hexokinase (D-glucose:ATP) (EC 2.7.1.1, 2.7.1.2), encoded by glk. Rhea 17827, 17828; KEGG R00299; MetaNetX MNXR100612.
- D-Glucose 6-phosphate + H2O => D-Glucose + Phosphate in the cytosol. Glucose-6-phosphate phosphatase (EC 3.1.3.9, 3.1.3.58), encoded by ybiV or yigL or hxpA. Rhea 16691, 16689; KEGG R00303; MetaNetX MNXR99912.
- Glycogen => Branching glycogen in the cytosol. 1,4-alpha-glucan branching enzyme (glycogen -> bglycogen) (EC 2.4.1.18), encoded by glgB. MetaNetX MNXR100155.
- Branching glycogen + Phosphate => D-Glucose 1-phosphate in the cytosol. Glycogen phosphorylase (EC 2.4.1.1), encoded by malP or glgP. MetaNetX MNXR100215.
- Branching glycogen => Glycogen in the cytosol. Glycogen debranching enzyme (bglycogen -> glycogen) (EC 2.4.1.18), encoded by glgX. MetaNetX MNXR100155.

Genes: fbp, glpX, yggF, yidA, glgC, pykA, pykF, hxpA, yihX, eno, fbaA, fbaB, ppsA, pgi, pgk, glgA, glgP, malP, fsaA, fsaB, gapA, glk, glgB, aceF, lpd, aceE, ybiV, yigL, agp, phoA, pfkA, pfkB, gpmA, gpmM, tpiA, glgX